# Cardiolipin Biosynthesis CL(18:1(11Z)/20:1(13Z)/20:1(13Z)/22:1(13Z)) (SMP0081894, PW082910)

Organism: Arabidopsis thaliana
Category: Metabolite Pathway / Metabolic

## Summary
Cardiolipin (CL) is an important component of the inner mitochondrial membrane, and it is essential for the optimal function of numerous enzymes that are involved in mitochondrial energy metabolism (Wikipedia). Cardiolipin biosynthesis occurs mainly in the mitochondria. All membrane-localized enzymes are coloured dark green in the image. First, dihydroxyacetone phosphate (or glycerone phosphate) from glycolysis is used by the chloroplastic enzyme glycerol-3-phosphate dehydrogenase [NAD(+)] to synthesize sn-glycerol 3-phosphate. Second, the mitochondrial enzyme glycerol-3-phosphate acyltransferase esterifies an acyl-group to the sn-1 position of sn-glycerol 3-phosphate to form 1-acyl-sn-glycerol 3-phosphate (lysophosphatidic acid or LPA). Third, the enzyme 1-acyl-sn-glycerol-3-phosphate acyltransferase converts LPA into phosphatidic acid (PA or 1,2-diacyl-sn-glycerol 3-phosphate) by esterifying an acyl-group to the sn-2 position of the glycerol backbone. PA is then transferred to the inner mitochondrial membrane to continue cardiolipin synthesis. Fourth, magnesium-dependent phosphatidate cytidylyltransferase catalyzes the conversion of PA into CDP-diacylglycerol. Fifth, CDP-diacylglycerol--glycerol-3-phosphate 3-phosphatidyltransferase synthesizes phosphatidylglycerophosphate (PGP). Sixth, phosphatidylglycerophosphatase and protein-tyrosine phosphatase dephosphorylates PGP to form phosphatidylglycerol (PG). Last, cardiolipin synthase catalyzes the synthesis of cardiolipin by transferring a phosphatidyl group from a second CDP-diacylglycerol to PG. It requires a divalent metal cation cofactor.

## Reactions and transport
1. NADH + Dihydroxyacetone phosphate + Hydrogen Ion => NAD + Glycerol 3-phosphate; catalyst: Glycerol-3-phosphate dehydrogenase [NAD(+)], chloroplastic (DHAPRD)
2. Glycerol 3-phosphate + cis-Vaccenoyl-CoA => Coenzyme A + LPA(18:1(11Z)/0:0); catalyst: glycerol-3-phosphate acyltransferase 1 (GPAT1)
3. Paullinoyl-CoA + LPA(18:1(11Z)/0:0) => Coenzyme A + PA(18:1(11Z)/20:1(13Z)); catalyst: 1-acyl-sn-glycerol-3-phosphate acyltransferase 3 (LPAT3)
4. Transport: PA(18:1(11Z)/20:1(13Z)) [Mitochondrial Outer Membrane] => PA(18:1(11Z)/20:1(13Z)) [Mitochondrial Inner Membrane]
5. PA(18:1(11Z)/20:1(13Z)) + Cytidine triphosphate => CDP-DG(18:1(11Z)/20:1(13Z)) + Pyrophosphate; catalyst: Phosphatidate cytidylyltransferase 1 (CDS1); EC 2.7.7.41
6. CDP-DG(18:1(11Z)/20:1(13Z)) + Glycerol 3-phosphate => Cytidine monophosphate + PGP(18:1(11Z)/20:1(13Z)); catalyst: CDP-diacylglycerol--glycerol-3-phosphate 3-phosphatidyltransferase 1, chloroplastic (PGP1); EC 2.7.8.5
7. Water + PGP(18:1(11Z)/20:1(13Z)) => PG(18:1(11Z)/20:1(13Z)) + Phosphate; catalyst: Putative dual specificity protein phosphatase DSP8 (AT2G35680)
8. PG(18:1(11Z)/20:1(13Z)) + CDP-DG(20:1(13Z)/22:1(13Z)) => Cytidine monophosphate + CL(18:1(11Z)/20:1(13Z)/20:1(13Z)/22:1(13Z)); catalyst: Cardiolipin synthase (CMP-forming), mitochondrial (CLS)

## Linked pathways
Glycolysis via Dihydroxyacetone phosphate

## Proteins
Cardiolipin synthase (CMP-forming), mitochondrial (CLS, Q93YW7); Phosphatidate cytidylyltransferase 1 (CDS1, O04928); 1-acyl-sn-glycerol-3-phosphate acyltransferase 3 (LPAT3, Q9SYC8); Putative dual specificity protein phosphatase DSP8 (AT2G35680, Q9ZQP1); glycerol-3-phosphate acyltransferase 1 (GPAT1, Q9SHJ5); CDP-diacylglycerol--glycerol-3-phosphate 3-phosphatidyltransferase 1, chloroplastic (PGP1, O80952); Glycerol-3-phosphate dehydrogenase [NAD(+)] 1, chloroplastic (DHAPRD, Q9SCX9)

## Metabolites
CDP-DG(18:1(11Z)/20:1(13Z)); CDP-DG(20:1(13Z)/22:1(13Z)); CL(18:1(11Z)/20:1(13Z)/20:1(13Z)/22:1(13Z)); Coenzyme A; Cytidine monophosphate; Cytidine triphosphate; Dihydroxyacetone phosphate; Glycerol 3-phosphate; Hydrogen Ion; LPA(18:1(11Z)/0:0); NAD; NADH; PA(18:1(11Z)/20:1(13Z)); PG(18:1(11Z)/20:1(13Z)); PGP(18:1(11Z)/20:1(13Z)); Paullinoyl-CoA; Phosphate; Pyrophosphate; Water; cis-Vaccenoyl-CoA

## References
PMID 22409430, PMID 22303259, PMID 9628582, PMID 27862469, PMID 14593172, PMID 12897259, PMID 11130712, PMID 14993207, PMID 9085581, PMID 12068104, PMID 10617197